One subsystem of Phenylobacterium-zucineum (paromita98/RECONSTRUCTION-OF-GENOME-SCALE-METABOLIC-MODEL), a genome-scale metabolic model of Phenylobacterium zucineum: 5 reactions and 4 genes.

1. Glycerone phosphate phosphohydrolase (alkaline optimum), EC 3.1.3.2
   H2O + Glycerone-phosphate -> Phosphate + Glycerone  (cytosol)
   Genes: NC_011144_1_2794286_2792778 or NC_011144_1_3126845_3128302 or NC_011144_1_321696_320914 or NC_011144_1_416858_418489

2. thiamin monophosphate phosphohydrolase, EC 3.1.3.2
   H2O + Thiamine phosphate -> Phosphate + Thiamin  (cytosol)
   Genes: NC_011144_1_2794286_2792778 or NC_011144_1_3126845_3128302 or NC_011144_1_321696_320914 or NC_011144_1_416858_418489

3. 4-Nitrophenyl phosphate phosphohydrolase, EC 3.1.3.2
   H2O + 4-Nitrophenyl phosphate -> Phosphate + PNP  (cytosol)
   Genes: NC_011144_1_2794286_2792778 or NC_011144_1_3126845_3128302 or NC_011144_1_321696_320914 or NC_011144_1_416858_418489

4. 2-Amino-4-hydroxy-6-(erythro-1,2,3-trihydroxypropyl) dihydropteridine triphosphate phosphohydrolase (alkaline optimum), EC 3.1.3.2, 3.1.3.1
   3 H2O + 7,8-Dihydroneopterin 3'-triphosphate -> 2 H+ + 3 Phosphate + Dihydroneopterin  (cytosol)
   Genes: NC_011144_1_2794286_2792778 or NC_011144_1_3126845_3128302 or NC_011144_1_321696_320914 or NC_011144_1_416858_418489

5. alkaline phosphatase, EC 3.1.3.2, 3.1.3.1
   H2O + ethylphosphate -> Phosphate + Ethanol  (cytosol)
   Genes: NC_011144_1_2794286_2792778 or NC_011144_1_3126845_3128302 or NC_011144_1_321696_320914 or NC_011144_1_416858_418489

Subsystem: diethylphosphate degradation